Vitamin B2 metabolism in Campylobacter coli 2680
Subsystem of AGORA2 Campylobacter coli 2680, a genome-scale metabolic model of Campylobacter coli 2680, version 2.01. It holds 11 reactions and 9 genes.

reaction | equation | compartment | EC | gene rule | PMID
3,4-Dihydroxy-2-butanone-4-phosphate synthase | D-ribulose 5-phosphate(2-) => 3,4-dihydroxy-2-butanone 4-phosphate + Formate + H+ | cytosol | 4.1.99.12 | 887317.3.553_6.peg | -
riboflavin synthase | 4-(1-D-Ribitylamino)-5-aminouracil + 3,4-dihydroxy-2-butanone 4-phosphate => 6,7-Dimethyl-8-(1-D-ribityl)lumazine + 2 H2O + phosphate | cytosol | 2.5.1.9 | 887317.3.325_8.peg | -
riboflavin synthase | 2 6,7-Dimethyl-8-(1-D-ribityl)lumazine => 4-(1-D-Ribitylamino)-5-aminouracil + Riboflavin | cytosol | 2.5.1.9 | 887317.3.1352_10.peg | -
Riboflavin Kinase | ATP + Riboflavin => ADP + FMN + H+ | cytosol | 2.7.1.26 | 887317.3.570_17_19.peg | -
FMN Adenylyltransferase | ATP + FMN + H+ => FAD + Diphosphate | cytosol | 2.7.7.2 | 887317.3.570_17_19.peg | -
diaminohydroxyphosphoribosylaminopryrimidine deaminase (25drapp) | 2,5-Diamino-6-(ribosylamino)-4-(3H)-pyrimidinone 5-phosphate + H2O + H+ => 5-Amino-6-(5-phosphoribosylamino)uracil + Ammonium | cytosol | 3.5.4.26 | 887317.3."1480_4.peg or 887317.3.1733_2_5".peg | -
5-amino-6-(5-phosphoribosylamino)uracil reductase | 5-Amino-6-(5-phosphoribosylamino)uracil + H+ + NADPH => 5-Amino-6-(5-phosphoribitylamino)uracil + NADP+ | cytosol | 1.1.1.193 | 887317.3.1733_2_5.peg | -
pyrimidine phosphatase | 5-Amino-6-(5-phosphoribitylamino)uracil + H2O => 4-(1-D-Ribitylamino)-5-aminouracil + phosphate | cytosol | 3.1.3.- | - | -
GTP cyclohydrolase II | GTP + 3 H2O => 2,5-Diamino-6-hydroxy-4-(5-phosphoribosylamino)-pyrimidine + Formate + 2 H+ + Diphosphate | cytosol | 3.5.4.25 | 887317.3.553_6.peg | -
diaminohydroxyphosphoribosylaminopyrimidine deaminase | 2,5-Diamino-6-hydroxy-4-(5-phosphoribosylamino)-pyrimidine + H2O + H+ => 5-Amino-6-(5-phosphoribosylamino)uracil + Ammonium | cytosol | 3.5.4.26 | CCO111_RS00460 and CCO111_RS00460 | -
GTP diphosphokinase | ATP + GTP => AMP + Guanosine 3-diphosphate 5-triphosphate + H+ | cytosol | 2.7.6.5 | CCO111_RS05495 | -